# Metabolic pathways - Pelodiscus sinensis (Chinese soft-shelled turtle) (part 8 of 13)
KEGG pathway pss01100
Organism: Pelodiscus sinensis (Chinese soft-shelled turtle) (Eukaryotes > Animals > Reptiles > Testudines)
Genes are placed on KEGG's reference pathway by orthology. The organism may not use every step.

[Further reactions]
- trans,trans-Farnesyl diphosphate <=> Squalene. 2 trans,trans-Farnesyl diphosphate + NADPH + H+ <=> Squalene + 2 Diphosphate + NADP+ (R06223, EC 2.5.1.21). Catalysed by farnesyl-diphosphate farnesyltransferase: FDFT1, 102453483.
- Lanosterol <=> 4,4-Dimethyl-5alpha-cholesta-8,14,24-trien-3beta-ol. Lanosterol + 6 Reduced ferredoxin + 6 H+ + 3 Oxygen <=> 4,4-Dimethyl-5alpha-cholesta-8,14,24-trien-3beta-ol + Formate + 6 Oxidized ferredoxin + 4 H2O (R12323, EC 1.14.15.36). Catalysed by sterol 14alpha-demethylase: CYP51A1.
- Zymosterol <=> 5alpha-Cholesta-7,24-dien-3beta-ol (R04804, EC 5.3.3.5). Catalysed by cholestenol Delta-isomerase: EBP.
- Desmosterol <=> Cholesterol. Cholesterol + NADP+ <=> Desmosterol + H+ + NADPH (R01457, EC 1.3.1.72). Catalysed by Delta24-sterol reductase: DHCR24.
- 7-Dehydrodesmosterol <=> 7-Dehydrocholesterol. 7-Dehydrodesmosterol + NADPH + H+ <=> 7-Dehydrocholesterol + NADP+ (R07507, EC 1.3.1.72). Catalysed by Delta24-sterol reductase: DHCR24.
- Lathosterol <=> 5alpha-Cholesta-7,24-dien-3beta-ol. Lathosterol + NADP+ <=> 5alpha-Cholesta-7,24-dien-3beta-ol + NADPH + H+ (R05703, EC 1.3.1.72). Catalysed by Delta24-sterol reductase: DHCR24.
- 2-Methylpropanoyl-CoA <=> 2-Methylprop-2-enoyl-CoA. 2-Methylpropanoyl-CoA + Acceptor <=> 2-Methylprop-2-enoyl-CoA + Reduced acceptor (R02661, EC 1.3.8.1, 1.3.8.5, 1.3.8.7, 1.3.99.-). Catalysed by butyryl-CoA dehydrogenase: ACADS; acyl-CoA dehydrogenase: ACADM; short-chain 2-methylacyl-CoA dehydrogenase: ACADSB; isobutyryl-CoA dehydrogenase: ACAD8 (102449405).
- 2-Methylprop-2-enoyl-CoA <=> (S)-3-Hydroxyisobutyryl-CoA. 2-Methylprop-2-enoyl-CoA + H2O <=> (S)-3-Hydroxyisobutyryl-CoA (R04224, EC 4.2.1.17). Catalysed by enoyl-CoA hydratase: ECHS1; enoyl-CoA hydratase / 3-hydroxyacyl-CoA dehydrogenase / 3,2-trans-enoyl-CoA isomerase: EHHADH; enoyl-CoA hydratase / long-chain 3-hydroxyacyl-CoA dehydrogenase: HADHA.
- (S)-3-Hydroxyisobutyryl-CoA <=> (S)-3-Hydroxyisobutyrate. (S)-3-Hydroxyisobutyryl-CoA + H2O <=> CoA + (S)-3-Hydroxyisobutyrate (R05064, EC 3.1.2.4). Catalysed by 3-hydroxyisobutyryl-CoA hydrolase: HIBCH.
- (S)-3-Hydroxyisobutyrate <=> (S)-Methylmalonate semialdehyde. (S)-3-Hydroxyisobutyrate + NAD+ <=> (S)-Methylmalonate semialdehyde + NADH + H+ (R05066, EC 1.1.1.31). Catalysed by 3-hydroxyisobutyrate dehydrogenase: HIBADH (102452939).
- (S)-Methylmalonate semialdehyde <=> Propanoyl-CoA. (S)-Methylmalonate semialdehyde + CoA + NAD+ <=> Propanoyl-CoA + CO2 + NADH + H+ (R00935, EC 1.2.1.27). Catalysed by malonate-semialdehyde dehydrogenase (acetylating) / methylmalonate-semialdehyde dehydrogenase: ALDH6A1.
- (S)-Methylmalonate semialdehyde <=> Methylmalonate. (S)-Methylmalonate semialdehyde + NAD+ + H2O <=> Methylmalonate + NADH + H+ (R03869, EC 1.2.1.3). Catalysed by aldehyde dehydrogenase (NAD+): ALDH2, ALDH3A2; aldehyde dehydrogenase family 9 member A1: ALDH9A1; aldehyde dehydrogenase family 7 member A1: ALDH7A1.
- (S)-Methylmalonate semialdehyde <=> Methylmalonate. Methylmalonate + Hydrogen peroxide <=> (S)-Methylmalonate semialdehyde + Oxygen + H2O (R03871, EC 1.2.3.1). Catalysed by aldehyde oxidase: AOX1, 102453236.
- (S)-Methylmalonate semialdehyde <=> L-3-Aminoisobutanoate. L-3-Aminoisobutanoate + 2-Oxoglutarate <=> (S)-Methylmalonate semialdehyde + L-Glutamate (R04188, EC 2.6.1.22). Catalysed by 4-aminobutyrate aminotransferase / (S)-3-amino-2-methylpropionate transaminase: ABAT.
- 2-Methylpropanoyl-CoA <=> [Dihydrolipoyllysine-residue (2-methylpropanoyl)transferase] S-(2-methylpropanoyl)dihydrolipoyllysine. 2-Methylpropanoyl-CoA + Enzyme N6-(dihydrolipoyl)lysine <=> CoA + [Dihydrolipoyllysine-residue (2-methylpropanoyl)transferase] S-(2-methylpropanoyl)dihydrolipoyllysine (R02662, EC 2.3.1.168). Catalysed by 2-oxoisovalerate dehydrogenase E2 component (dihydrolipoyl transacylase): DBT.
- (9Z,12Z,15Z)-Octadecatrienoic acid <=> Phosphatidylcholine. Phosphatidylcholine + H2O <=> 1-Acyl-sn-glycero-3-phosphocholine + (9Z,12Z,15Z)-Octadecatrienoic acid (R07859, EC 3.1.1.4). Catalysed by secretory phospholipase A2: PLA2G2F (102445188), PLA2G5 (102447532), 102447780, 102450450, PLA2G12B (102450810), PLA2G10 (102460062), PLA2G1B (102461740), PLA2G12A (142818224); phospholipase B1, membrane-associated: PLB1 (102463957); cytosolic phospholipase A2: 102444169, 102444412, 102446945, 102448586, 102448831, 102449068, 102449310, 102450053, PLA2G4B (102451529), 102451624, PLA2G4E (102452248), 102452501, 102452763, PLA2G4A (102458559), 102462875, 106732453, 106732455, 112547289, 112547387; HRAS-like suppressor 3: 102443502, 102459481, 102459717, 102459953, 112546538.
- Phosphatidylcholine <=> Phosphatidate. Phosphatidylcholine + H2O <=> Phosphatidate + Choline (R01310, EC 3.1.4.4). Catalysed by phospholipase D1/2: PLD1 (102453139), PLD2 (102453375); phospholipase D3/4: PLD4 (102455091), PLD3 (102459636), 102463517.
- Phosphatidylcholine <=> Phosphatidylserine. Phosphatidylcholine + L-Serine <=> Phosphatidylserine + Choline (R07377). Catalysed by phosphatidylserine synthase 1: PTDSS1 (102445899).
- (9Z,12Z,15Z)-Octadecatrienoic acid <=> Phosphatidylcholine. Phosphatidylcholine + H2O <=> 2-Acyl-sn-glycero-3-phosphocholine + (9Z,12Z,15Z)-Octadecatrienoic acid (R07860, EC 3.1.1.32). Catalysed by HRAS-like suppressor 3: 102443502, 102459481, 102459717, 102459953, 112546538.
- Phenylpyruvate <=> 2-Hydroxyphenylacetate. Phenylpyruvate + Oxygen <=> 2-Hydroxyphenylacetate + CO2 (R01372, EC 1.13.11.27). Catalysed by 4-hydroxyphenylpyruvate dioxygenase: HPD.
- Phenylpyruvate <=> 2-Hydroxy-3-phenylpropenoate (R01378, EC 5.3.2.1). Catalysed by phenylpyruvate tautomerase: 102445441, 102446381.
- L-Phenylalanine <=> Phenylpyruvate. L-Phenylalanine + H2O + Oxygen <=> Phenylpyruvate + Ammonia + Hydrogen peroxide (R00689, EC 1.4.3.2). Catalysed by L-amino-acid oxidase: 102454164, 102456958, 102457207, 102457453, 102458451, 102461938.
- 3-Fumarylpyruvate <=> Fumarate + Pyruvate. 3-Fumarylpyruvate + H2O <=> Fumarate + Pyruvate (R01085, EC 3.7.1.5). Catalysed by acylpyruvate hydrolase: FAHD1 (102451035).
- Gentisate aldehyde <=> 2,5-Dihydroxybenzoate. 2,5-Dihydroxybenzoate + Hydrogen peroxide <=> Gentisate aldehyde + Oxygen + H2O (R02657, EC 1.2.3.1). Catalysed by aldehyde oxidase: AOX1, 102453236.
- L-Phenylalanine <=> Phenethylamine. L-Phenylalanine <=> Phenethylamine + CO2 (R00699, EC 4.1.1.28). Catalysed by aromatic-L-amino-acid/L-tryptophan decarboxylase: DDC.
- L-Phenylalanine <=> L-Tyrosine. Tetrahydrobiopterin + L-Phenylalanine + Oxygen <=> Dihydrobiopterin + L-Tyrosine + H2O (R01795, EC 1.14.16.1). Catalysed by phenylalanine-4-hydroxylase: PAH (102454689).
- L-Tyrosine + 3,4-Dihydroxy-L-phenylalanine <=> Dopaquinone. 3,4-Dihydroxy-L-phenylalanine + L-Tyrosine + Oxygen <=> Dopaquinone + 3,4-Dihydroxy-L-phenylalanine + H2O (R02078, EC 1.14.18.1). Catalysed by tyrosinase: TYR.
- 3-(4-Hydroxyphenyl)pyruvate <=> 2-Hydroxy-3-(4-hydroxyphenyl)propenoate (R03342, EC 5.3.2.1). Catalysed by phenylpyruvate tautomerase: 102445441, 102446381.
- Mandelonitrile <=> Prunasin. Prunasin + H2O <=> Mandelonitrile + D-Glucose (R02558, EC 3.2.1.21). Catalysed by beta-glucosidase: 102451082.
- Prunasin <=> Amygdalin. Prunasin + D-Glucose <=> Amygdalin + H2O (R02985, EC 3.2.1.21). Catalysed by beta-glucosidase: 102451082.
- Quercetin <=> Isoquercitrin. Isoquercitrin + H2O <=> Quercetin + beta-D-Glucose (R13065, EC 3.2.1.21). Catalysed by beta-glucosidase: 102451082.
- 4-Coumaryl alcohol <=> p-Hydroxyphenyl lignin (R04007, EC 1.11.1.7). Catalysed by peroxiredoxin 6: PRDX6 (102461415).
- Coniferyl alcohol <=> Guaiacyl lignin (R02596, EC 1.11.1.7). Catalysed by peroxiredoxin 6: PRDX6.
- Sinapyl alcohol <=> Syringyl lignin (R03919, EC 1.11.1.7). Catalysed by peroxiredoxin 6: PRDX6.
- cis-Aconitate <=> Itaconate. cis-Aconitate <=> Itaconate + CO2 (R02243, EC 4.1.1.6). Catalysed by aconitate decarboxylase: ACOD1 (102460085).
- Citrate <=> beta-Citryl-L-glutamate. ATP + Citrate + L-Glutamate <=> ADP + Orthophosphate + beta-Citryl-L-glutamate (R10677, EC 6.3.1.17). Catalysed by beta-citrylglutamate/N-acetylaspartylglutamate synthase: RIMKLB (102451018).
- 3-Phospho-D-glyceroyl phosphate <=> 2,3-Bisphospho-D-glycerate (R01662, EC 5.4.2.4). Catalysed by bisphosphoglycerate/phosphoglycerate mutase: BPGM.
- 2,3-Bisphospho-D-glycerate <=> 3-Phospho-D-glycerate. 2,3-Bisphospho-D-glycerate + Protein histidine <=> 3-Phospho-D-glycerate + Protein N(tau)-phospho-L-histidine (R01516, EC 5.4.2.11). Catalysed by bisphosphoglycerate/phosphoglycerate mutase: BPGM.
- 2,3-Bisphospho-D-glycerate <=> 2-Phospho-D-glycerate. 2,3-Bisphospho-D-glycerate + H2O <=> 2-Phospho-D-glycerate + Orthophosphate (R09532, EC 3.1.3.80). Catalysed by multiple inositol-polyphosphate phosphatase / 2,3-bisphosphoglycerate 3-phosphatase: MINPP1 (102458605).
- D-Ribulose 5-phosphate <=> D-Ribulose. ATP + D-Ribulose <=> ADP + D-Ribulose 5-phosphate (R01526, EC 2.7.1.47). Catalysed by D-ribulokinase: FGGY (102455261).
- GTP <=> GMP. GTP + H2O <=> GMP + Diphosphate (R00426, EC 3.6.1.9). Catalysed by ectonucleotide pyrophosphatase/phosphodiesterase family member 1/3: ENPP1, ENPP3.
- GMP <=> GDP. GDP + H2O <=> GMP + Orthophosphate (R00328, EC 3.6.1.5, 3.6.1.6). Catalysed by apyrase: 102445405, 102445643, ENTPD1, ENTPD3, ENTPD8; ectonucleoside triphosphate diphosphohydrolase 5/6: ENTPD5 (102446197), ENTPD6 (102448778); soluble calcium-activated nucleotidase 1: CANT1 (102457946); ectonucleoside triphosphate diphosphohydrolase 4: ENTPD4 (102457836).
- GDP <=> GTP. GTP + H2O <=> GDP + Orthophosphate (R00335, EC 3.6.1.5). Catalysed by apyrase: 102445405, 102445643, ENTPD1, ENTPD3, ENTPD8.
- Guanosine 3'-diphosphate 5'-triphosphate <=> Guanosine 3',5'-bis(diphosphate). Guanosine 3'-diphosphate 5'-triphosphate + H2O <=> Guanosine 3',5'-bis(diphosphate) + Orthophosphate (R03409, EC 3.6.1.11). Catalysed by exopolyphosphatase: PRUNE1 (102448475).
- GDP <=> GTP. GTP + Pyruvate <=> GDP + Phosphoenolpyruvate (R00430, EC 2.7.1.40). Catalysed by pyruvate kinase: PKM; pyruvate kinase isozymes R/L: PKLR.
- GTP <=> 3',5'-Cyclic GMP. GTP <=> 3',5'-Cyclic GMP + Diphosphate (R00434, EC 4.6.1.1, 4.6.1.2). Catalysed by adenylate cyclase 1: ADCY1 (102445759); adenylate cyclase 2: ADCY2 (102444057); adenylate cyclase 3: ADCY3 (102463305); adenylate cyclase 4: ADCY4 (102451515); adenylate cyclase 5: ADCY5 (102461993); adenylate cyclase 6: ADCY6 (102448834); adenylate cyclase 7: ADCY7 (102449192); adenylate cyclase 8: ADCY8 (102448969); adenylate cyclase 9: ADCY9 (102448197); adenylate cyclase 10: ADCY10 (102463064); guanylate cyclase soluble subunit alpha: GUCY1A2 (102444454), GUCY1A1 (102446826); guanylate cyclase soluble subunit beta: GUCY1B1 (102447071), 102451605, 102452749; heat-stable enterotoxin receptor: GUCY2C (102444148); guanylate cyclase 2D/E: GUCY2D (102451086); atrial natriuretic peptide receptor 2: 102445409; guanylate cyclase 2G: 102448215.
- 3',5'-Cyclic GMP <=> GMP. 3',5'-Cyclic GMP + H2O <=> GMP (R01234, EC 3.1.4.17, 3.1.4.35). Catalysed by cGMP-inhibited 3',5'-cyclic phosphodiesterase B: PDE3B (102462190); dual 3',5'-cyclic-AMP and -GMP phosphodiesterase 11: PDE11A (102453734); calcium/calmodulin-dependent 3',5'-cyclic nucleotide phosphodiesterase: PDE1C (102446930), PDE1B (102449070), PDE1A (102454054); rod cGMP-specific 3',5'-cyclic phosphodiesterase subunit beta: PDE6B (102456997); cone cGMP-specific 3',5'-cyclic phosphodiesterase subunit alpha': PDE6C (102456429); retinal rod rhodopsin-sensitive cGMP 3',5'-cyclic phosphodiesterase subunit delta: PDE6D (102453317); retinal rod rhodopsin-sensitive cGMP 3',5'-cyclic phosphodiesterase subunit gamma: PDE6G (142819136); retinal cone rhodopsin-sensitive cGMP 3',5'-cyclic phosphodiesterase subunit gamma: PDE6H (102464001); high affinity cGMP-specific 3',5'-cyclic phosphodiesterase 9: PDE9A (102463055); cGMP-specific 3',5'-cyclic phosphodiesterase: PDE5A (102456580); cGMP-dependent 3',5'-cyclic phosphodiesterase: PDE2A (102462196); cAMP and cAMP-inhibited cGMP 3',5'-cyclic phosphodiesterase 10: PDE10A (102458263); cGMP-inhibited 3',5'-cyclic phosphodiesterase A: PDE3A (102460103).
- Guanine <=> GMP. GMP + Diphosphate <=> Guanine + 5-Phospho-alpha-D-ribose 1-diphosphate (R01229, EC 2.4.2.8). Catalysed by hypoxanthine phosphoribosyltransferase: HPRT1 (102446562).
- Xanthine <=> Xanthosine 5'-phosphate. Xanthosine 5'-phosphate + Diphosphate <=> Xanthine + 5-Phospho-alpha-D-ribose 1-diphosphate (R02142, EC 2.4.2.8). Catalysed by hypoxanthine phosphoribosyltransferase: HPRT1.
- Xanthosine 5'-phosphate <=> Xanthosine. Xanthosine 5'-phosphate + H2O <=> Xanthosine + Orthophosphate (R02719, EC 3.1.3.5). Catalysed by 5'-nucleotidase: 102444815, NT5C1A, 102445961, NT5C1B, NT5M, 102448214, NT5C2, NT5C; 5'-nucleotidase: NT5E.
- 1,7-Dimethylxanthine <=> 5-Acetylamino-6-formylamino-3-methyluracil (R07940, EC 2.3.1.5). Catalysed by arylamine N-acetyltransferase: 102453745, 102457700.
- 1,7-Dimethylxanthine <=> 1,7-Dimethyluric acid. 1,7-Dimethylxanthine + Oxygen + H2O <=> 1,7-Dimethyluric acid + Hydrogen peroxide (R07977, EC 1.17.3.2). Catalysed by xanthine dehydrogenase/oxidase: XDH.
- dGTP <=> dGMP. dGTP + H2O <=> dGMP + Diphosphate (R01855, EC 3.6.1.-). Catalysed by XTP/dITP diphosphohydrolase: ITPA (102443432).
- Deoxyguanosine <=> dGMP. ATP + Deoxyguanosine <=> ADP + dGMP (R01967, EC 2.7.1.113). Catalysed by deoxycitidine/deoxyadenosine/deoxyguanosine kinase: DCK (102444422); deoxyguanosine kinase: DGUOK (102448744).
- Deoxyguanosine <=> dGMP. dGMP + H2O <=> Deoxyguanosine + Orthophosphate (R01968, EC 3.1.3.5, 3.1.3.89). Catalysed by 5'-nucleotidase: 102444815, NT5C1A, 102445961, NT5C1B, NT5M, 102448214, NT5C2, NT5C; 5'-deoxynucleotidase: HDDC2 (102453969); 5'-nucleotidase: NT5E.
- Dihydrofolate <=> Folate. Dihydrofolate + NAD+ <=> Folate + NADH + H+ (R02235, EC 1.5.1.3). Catalysed by dihydrofolate reductase: DHFR.
- Folate <=> Tetrahydrofolate. Tetrahydrofolate + 2 NAD+ <=> Folate + 2 NADH + 2 H+ (R00937, EC 1.5.1.3). Catalysed by dihydrofolate reductase: DHFR.
- Tetrahydrofolate <=> 10-Formyltetrahydrofolate. 10-Formyltetrahydrofolate + NADP+ + H2O <=> Tetrahydrofolate + CO2 + NADPH + H+ (R00941, EC 1.5.1.6). Catalysed by formyltetrahydrofolate dehydrogenase: ALDH1L2 (102444892).
- 5,10-Methylenetetrahydrofolate <=> 5-Methyltetrahydrofolate. 5-Methyltetrahydrofolate + NADP+ <=> 5,10-Methylenetetrahydrofolate + NADPH + H+ (R01224, EC 1.5.1.53). Catalysed by methylenetetrahydrofolate reductase (NADPH): MTHFR (102448267).
- Tetrahydrofolate <=> Folinic acid. Folinic acid + L-Glutamate <=> Tetrahydrofolate + N-Formyl-L-glutamate (R03189, EC 2.1.2.5). Catalysed by glutamate formiminotransferase / formiminotetrahydrofolate cyclodeaminase: FTCD.
- Folinic acid <=> 5,10-Methenyltetrahydrofolate. ATP + Folinic acid + H+ <=> ADP + Orthophosphate + 5,10-Methenyltetrahydrofolate (R02301, EC 6.3.3.2). Catalysed by 5-formyltetrahydrofolate cyclo-ligase: MTHFS (102463970).
- 5,10-Methenyltetrahydrofolate <=> 5-Formiminotetrahydrofolate. 5-Formiminotetrahydrofolate + H+ <=> 5,10-Methenyltetrahydrofolate + Ammonia (R02302, EC 4.3.1.4). Catalysed by glutamate formiminotransferase / formiminotetrahydrofolate cyclodeaminase: FTCD.
- Tetrahydrofolate <=> 10-Formyltetrahydrofolate. L-Methionyl-tRNA + 10-Formyltetrahydrofolate <=> Tetrahydrofolate + N-Formylmethionyl-tRNA (R03940, EC 2.1.2.9). Catalysed by methionyl-tRNA formyltransferase: MTFMT (102447685).
- Tetrahydrofolate <=> 5,10-Methenyltetrahydrofolate. 5'-Phosphoribosylglycinamide + 5,10-Methenyltetrahydrofolate + H2O <=> 5'-Phosphoribosyl-N-formylglycinamide + Tetrahydrofolate (R04326, EC 2.1.2.2). Catalysed by phosphoribosylamine--glycine ligase / phosphoribosylglycinamide formyltransferase / phosphoribosylformylglycinamidine cyclo-ligase: GART, 102461235.
- Folate <=> Tetrahydrofolate. Tetrahydrofolate + 2 NADP+ <=> Folate + 2 NADPH + 2 H+ (R00940, EC 1.5.1.3). Catalysed by dihydrofolate reductase: DHFR.
- Dihydrofolate <=> Folate. Dihydrofolate + NADP+ <=> Folate + NADPH + H+ (R02236, EC 1.5.1.3). Catalysed by dihydrofolate reductase: DHFR.
- L-Methionine <=> 4-Methylthio-2-oxobutanoic acid. L-Methionine + H2O + Oxygen <=> 4-Methylthio-2-oxobutanoic acid + Ammonia + Hydrogen peroxide (R00648, EC 1.4.3.2). Catalysed by L-amino-acid oxidase: 102454164, 102456958, 102457207, 102457453, 102458451, 102461938.
- Methanethiol <=> Hydrogen sulfide. Methanethiol + Oxygen + H2O <=> Hydrogen sulfide + Formaldehyde + Hydrogen peroxide (R01851, EC 1.8.3.4). Catalysed by methanethiol oxidase: SELENBP1 (102452348).
- Thiosulfate <=> Sulfite. Thiosulfate + Cyanide ion <=> Sulfite + Thiocyanate (R01931, EC 2.8.1.1). Catalysed by thiosulfate/3-mercaptopyruvate sulfurtransferase: MPST, TST.
- ADP <=> AMP. ADP + H2O <=> AMP + Orthophosphate (R00122, EC 3.6.1.5). Catalysed by apyrase: 102445405, 102445643, ENTPD1, ENTPD3, ENTPD8.
- AMP <=> Adenosine. ATP + Adenosine <=> ADP + AMP (R00185, EC 2.7.1.20). Catalysed by adenosine kinase: ADK (102453342).
- Adenosine <=> Adenine. Adenosine + Orthophosphate <=> Adenine + alpha-D-Ribose 1-phosphate (R01561, EC 2.4.2.1). Catalysed by purine-nucleoside/S-methyl-5'-thioadenosine phosphorylase / adenosine deaminase: LACC1.
- AMP <=> Adenine. AMP + Diphosphate <=> Adenine + 5-Phospho-alpha-D-ribose 1-diphosphate (R00190, EC 2.4.2.7). Catalysed by adenine phosphoribosyltransferase: APRT (102445484).
- P1,P4-Bis(5'-adenosyl)tetraphosphate <=> ATP. P1,P4-Bis(5'-adenosyl)tetraphosphate + H2O <=> ATP + AMP (R00184, EC 3.6.1.17). Catalysed by bis(5'-nucleosidyl)-tetraphosphatase: NUDT2 (102448176).
- ATP <=> AMP. ATP + H2O <=> AMP + Diphosphate (R00087, EC 3.6.1.9). Catalysed by ectonucleotide pyrophosphatase/phosphodiesterase family member 1/3: ENPP1, ENPP3.
- ATP <=> 3',5'-Cyclic AMP. ATP <=> 3',5'-Cyclic AMP + Diphosphate (R00089, EC 4.6.1.1). Catalysed by adenylate cyclase 1: ADCY1; adenylate cyclase 2: ADCY2; adenylate cyclase 3: ADCY3; adenylate cyclase 4: ADCY4; adenylate cyclase 5: ADCY5; adenylate cyclase 6: ADCY6; adenylate cyclase 7: ADCY7; adenylate cyclase 8: ADCY8; adenylate cyclase 9: ADCY9; adenylate cyclase 10: ADCY10.
- 3',5'-Cyclic AMP <=> AMP. 3',5'-Cyclic AMP + H2O <=> AMP (R00191, EC 3.1.4.17, 3.1.4.53). Catalysed by cAMP-specific phosphodiesterase 4: PDE4D (102452601), PDE4B (102457882), PDE4A (102461354), PDE4C (102462363); cGMP-inhibited 3',5'-cyclic phosphodiesterase B: PDE3B; dual 3',5'-cyclic-AMP and -GMP phosphodiesterase 11: PDE11A; calcium/calmodulin-dependent 3',5'-cyclic nucleotide phosphodiesterase: PDE1C, PDE1B, PDE1A; cGMP-dependent 3',5'-cyclic phosphodiesterase: PDE2A; high affinity cAMP-specific 3',5'-cyclic phosphodiesterase 7: PDE7A (102446773), PDE7B (102448336); high affinity cAMP-specific and IBMX-insensitive 3',5'-cyclic phosphodiesterase 8: PDE8A (102445641), PDE8B (102463464); cAMP and cAMP-inhibited cGMP 3',5'-cyclic phosphodiesterase 10: PDE10A; cGMP-inhibited 3',5'-cyclic phosphodiesterase A: PDE3A.
- dATP <=> dADP. dATP + Pyruvate <=> dADP + Phosphoenolpyruvate (R01138, EC 2.7.1.40). Catalysed by pyruvate kinase: PKM; pyruvate kinase isozymes R/L: PKLR.
- dADP <=> dAMP. ATP + dAMP <=> ADP + dADP (R01547, EC 2.7.4.3). Catalysed by adenylate kinase: 102447890, AK5, AK1, AK8, AK7, AK2, AK4; adenylate kinase: AK6; adenylate/nucleoside-diphosphate kinase: AK9.
- dAMP <=> Deoxyadenosine. dAMP + H2O <=> Deoxyadenosine + Orthophosphate (R02088, EC 3.1.3.5, 3.1.3.89). Catalysed by 5'-nucleotidase: 102444815, NT5C1A, 102445961, NT5C1B, NT5M, 102448214, NT5C2, NT5C; 5'-deoxynucleotidase: HDDC2; 5'-nucleotidase: NT5E.
- Deoxyadenosine <=> Deoxyinosine. Deoxyadenosine + H2O <=> Deoxyinosine + Ammonia (R02556, EC 3.5.4.4). Catalysed by adenosine deaminase: ADA; adenosine deaminase CECR1: ADA2.
- dAMP <=> Deoxyadenosine. ATP + Deoxyadenosine <=> ADP + dAMP (R02089, EC 2.7.1.76). Catalysed by deoxycitidine/deoxyadenosine/deoxyguanosine kinase: DCK.
- Sulfite <=> Sulfate. Sulfite + Oxygen + H2O <=> Sulfate + Hydrogen peroxide (R00533, EC 1.8.3.1). Catalysed by sulfite oxidase: SUOX (102460700).
- Hydrogen sulfide <=> S-Sulfanylglutathione. Hydrogen sulfide + Glutathione + Quinone <=> S-Sulfanylglutathione + Hydroquinone (R11929, EC 1.8.5.8). Catalysed by eukaryotic sulfide quinone oxidoreductase: SQOR (102450989).
- Cob(I)yrinate a,c diamide <=> Adenosyl cobyrinate a,c diamide. Cob(I)yrinate a,c diamide + ATP <=> Adenosyl cobyrinate a,c diamide + Triphosphate (R05220, EC 2.5.1.17). Catalysed by cob(I)alamin adenosyltransferase: MMAB.
- 1-(5'-Phosphoribosyl)-5-amino-4-imidazolecarboxamide <=> 5-Amino-4-imidazolecarboxyamide. 1-(5'-Phosphoribosyl)-5-amino-4-imidazolecarboxamide + Diphosphate <=> 5-Amino-4-imidazolecarboxyamide + 5-Phospho-alpha-D-ribose 1-diphosphate (R04378, EC 2.4.2.7). Catalysed by adenine phosphoribosyltransferase: APRT.
- IMP <=> Hypoxanthine. IMP + Diphosphate <=> Hypoxanthine + 5-Phospho-alpha-D-ribose 1-diphosphate (R01132, EC 2.4.2.8). Catalysed by hypoxanthine phosphoribosyltransferase: HPRT1.
- IMP <=> GMP. IMP + Ammonia + NADP+ <=> GMP + NADPH + H+ (R01134, EC 1.7.1.7). Catalysed by GMP reductase: GMPR (102444645), 102449979.
- Dimethylallyl diphosphate <=> tRNA containing 6-isopentenyladenosine. Dimethylallyl diphosphate + tRNA adenine <=> Diphosphate + tRNA containing 6-isopentenyladenosine (R01122, EC 2.5.1.75). Catalysed by tRNA dimethylallyltransferase: TRIT1 (102445874).
- 3-Methyl-2-oxobutanoic acid <=> [Dihydrolipoyllysine-residue (2-methylpropanoyl)transferase] S-(2-methylpropanoyl)dihydrolipoyllysine. 3-Methyl-2-oxobutanoic acid + Enzyme N6-(lipoyl)lysine <=> [Dihydrolipoyllysine-residue (2-methylpropanoyl)transferase] S-(2-methylpropanoyl)dihydrolipoyllysine + CO2 (R01701, EC 1.2.4.4). Catalysed by 2-oxoisovalerate dehydrogenase E1 component subunit alpha: BCKDHA; 2-oxoisovalerate dehydrogenase E1 component subunit beta: BCKDHB.
- 2-Oxobutanoate <=> 2-(alpha-Hydroxypropyl)thiamine diphosphate. 2-Oxobutanoate + Thiamin diphosphate <=> 2-(alpha-Hydroxypropyl)thiamine diphosphate + CO2 (R10996, EC 1.2.4.4). Catalysed by 2-oxoisovalerate dehydrogenase E1 component subunit alpha: BCKDHA; 2-oxoisovalerate dehydrogenase E1 component subunit beta: BCKDHB.
- 2-(alpha-Hydroxypropyl)thiamine diphosphate <=> Enzyme N6-(S-propyldihydrolipoyl)lysine. 2-(alpha-Hydroxypropyl)thiamine diphosphate + Enzyme N6-(lipoyl)lysine <=> Enzyme N6-(S-propyldihydrolipoyl)lysine + Thiamin diphosphate (R10997, EC 1.2.4.4). Catalysed by 2-oxoisovalerate dehydrogenase E1 component subunit alpha: BCKDHA; 2-oxoisovalerate dehydrogenase E1 component subunit beta: BCKDHB.
- (S)-3-Methyl-2-oxopentanoic acid <=> [Dihydrolipoyllysine-residue (2-methylpropanoyl)transferase] S-(2-methylbutanoyl)dihydrolipoyllysine. (S)-3-Methyl-2-oxopentanoic acid + Enzyme N6-(lipoyl)lysine <=> [Dihydrolipoyllysine-residue (2-methylpropanoyl)transferase] S-(2-methylbutanoyl)dihydrolipoyllysine + CO2 (R04225, EC 1.2.4.4). Catalysed by 2-oxoisovalerate dehydrogenase E1 component subunit alpha: BCKDHA; 2-oxoisovalerate dehydrogenase E1 component subunit beta: BCKDHB.
- (S)-2-Methylbutanoyl-CoA <=> [Dihydrolipoyllysine-residue (2-methylpropanoyl)transferase] S-(2-methylbutanoyl)dihydrolipoyllysine. (S)-2-Methylbutanoyl-CoA + Enzyme N6-(dihydrolipoyl)lysine <=> CoA + [Dihydrolipoyllysine-residue (2-methylpropanoyl)transferase] S-(2-methylbutanoyl)dihydrolipoyllysine (R03174, EC 2.3.1.168). Catalysed by 2-oxoisovalerate dehydrogenase E2 component (dihydrolipoyl transacylase): DBT.
- D-Fructose <=> D-Fructose 6-phosphate. ATP + D-Fructose <=> ADP + D-Fructose 6-phosphate (R00760, EC 2.7.1.1). Catalysed by hexokinase: 102447192, HK1, 102451581.
- D-Fructose 1-phosphate <=> Glycerone phosphate. D-Fructose 1-phosphate <=> Glycerone phosphate + D-Glyceraldehyde (R02568, EC 4.1.2.13). Catalysed by fructose-bisphosphate aldolase, class I: ALDOB, ALDOA, ALDOC.
- alpha-D-Glucose <=> beta-D-Glucose (R01602, EC 5.1.3.3). Catalysed by aldose 1-epimerase: GALM.
- beta-D-Glucose <=> beta-D-Glucose 6-phosphate. ATP + beta-D-Glucose <=> ADP + beta-D-Glucose 6-phosphate (R01600, EC 2.7.1.1, 2.7.1.2). Catalysed by hexokinase: 102447192, HK1, 102451581; glucokinase: GCK.
- beta-D-Glucose <=> beta-D-Glucose 6-phosphate. beta-D-Glucose + ADP <=> beta-D-Glucose 6-phosphate + AMP (R09086, EC 2.7.1.147). Catalysed by ADP-dependent glucokinase: ADPGK.
- alpha-D-Glucose <=> Dextrin. Dextrin + H2O <=> D-Glucose + Dextrin (R01791, EC 3.2.1.3). Catalysed by maltase-glucoamylase: SI (102452896).
- alpha-D-Glucose 6-phosphate <=> alpha-D-Glucose. alpha-D-Glucose 6-phosphate + H2O <=> alpha-D-Glucose + Orthophosphate (R01788, EC 3.1.3.9). Catalysed by glucose-6-phosphatase: 102443751, 102443987, G6PC2 (102461034), G6PC3 (106731647).
- (Man)1 (Ser/Thr)1 <=> (GlcNAc)1 (Man)1 (Ser/Thr)1. UDP-N-acetyl-D-glucosamine + G13027 <=> UDP + G13026 (R07619, EC 2.4.1.-). Catalysed by beta-1,2-N-acetylglucosaminyltransferase: POMGNT1 (102460175).
- (GlcNAc)1 (Man)1 (Ser/Thr)1 <=> (GlcNAc)2 (Man)1 (Ser/Thr)1. UDP-N-acetyl-D-glucosamine + G13026 <=> UDP + G13028 (R07621, EC 2.4.1.-). Catalysed by mannosyl alpha-1,6-glycoprotein beta-1,6-N-acetyl-glucosaminyltransferase, isozyme B: MGAT5B.
- CTP <=> CMP. CTP + H2O <=> CMP + Diphosphate (R00515, EC 3.6.1.9, 3.6.1.-). Catalysed by ectonucleotide pyrophosphatase/phosphodiesterase family member 1/3: ENPP1, ENPP3; putative bifunctional nucleoside triphosphate pyrophosphatase / methyltransferase: ASMTL (102458570).
- CMP <=> Cytidine. CMP + H2O <=> Cytidine + Orthophosphate (R00511, EC 3.1.3.5, 3.1.3.91). Catalysed by 5'-nucleotidase: 102444815, NT5C1A, 102445961, NT5C1B, NT5M, 102448214, NT5C2, NT5C; 5'-nucleotidase: NT5E; 7-methylguanosine nucleotidase: NT5C3B (102445593), NT5C3A (102449126), 102457414.
- Cytidine <=> Uridine. Cytidine + H2O <=> Uridine + Ammonia (R01878, EC 3.5.4.5). Catalysed by cytidine deaminase: CDA (102444485).
- Malonate <=> Malonyl-CoA. ATP + Malonate + CoA <=> AMP + Diphosphate + Malonyl-CoA (R12300, EC 6.2.1.76, 6.2.1.-). Catalysed by malonyl-CoA/methylmalonyl-CoA synthetase: ACSF3.
- CMP <=> Cytidine. ATP + Cytidine <=> ADP + CMP (R00513, EC 2.7.1.48). Catalysed by uridine kinase: UCKL1 (102453932), UCK1 (102459012), 102461179, UCK2 (102462578).
- CMP <=> Cytidine. UTP + Cytidine <=> UDP + CMP (R00516). Catalysed by uridine kinase: UCKL1, UCK1, 102461179, UCK2.
- CMP <=> Cytidine. GTP + Cytidine <=> GDP + CMP (R00517, EC 2.7.1.48). Catalysed by uridine kinase: UCKL1, UCK1, 102461179, UCK2.
- CMP <=> Cytidine. dATP + Cytidine <=> dADP + CMP (R01548). Catalysed by uridine kinase: UCKL1, UCK1, 102461179, UCK2.
- CMP <=> Cytidine. dGTP + Cytidine <=> dGDP + CMP (R02091). Catalysed by uridine kinase: UCKL1, UCK1, 102461179, UCK2.
- CMP <=> Cytidine. dCTP + Cytidine <=> dCDP + CMP (R02371). Catalysed by uridine kinase: UCKL1, UCK1, 102461179, UCK2.
- CMP <=> Cytidine. dUTP + Cytidine <=> dUDP + CMP (R02372). Catalysed by uridine kinase: UCKL1, UCK1, 102461179, UCK2.
- CTP <=> CDP. CTP + H2O <=> CDP + Orthophosphate (R00569, EC 3.6.1.5). Catalysed by apyrase: 102445405, 102445643, ENTPD1, ENTPD3, ENTPD8.
- CDP <=> CMP. ATP + CMP <=> ADP + CDP (R00512, EC 2.7.4.14). Catalysed by UMP-CMP kinase: CMPK1; UMP-CMP kinase 2, mitochondrial: CMPK2.
- CDP <=> CMP. CDP + H2O <=> CMP + Orthophosphate (R00514, EC 3.6.1.5). Catalysed by apyrase: 102445405, 102445643, ENTPD1, ENTPD3, ENTPD8.
- UTP <=> UDP. UTP + H2O <=> UDP + Orthophosphate (R00159, EC 3.6.1.5). Catalysed by apyrase: 102445405, 102445643, ENTPD1, ENTPD3, ENTPD8.
- dUDP <=> dUMP. ATP + dUMP <=> ADP + dUDP (R02098, EC 2.7.4.9). Catalysed by dTMP kinase: DTYMK.
- dUMP <=> dCMP. dCMP + H2O <=> dUMP + Ammonia (R01663, EC 3.5.4.12). Catalysed by dCMP deaminase: DCTD (102446462).
- L-Lysine + Biotin <=> Biocytin. Biocytin + H2O <=> Biotin + L-Lysine (R01077, EC 3.5.1.12). Catalysed by biotinidase: BTD (102458076).
- D-Proline <=> 1-Pyrroline-2-carboxylate. D-Proline + Oxygen <=> 1-Pyrroline-2-carboxylate + Hydrogen peroxide (R02894, EC 1.4.3.3). Catalysed by D-amino-acid oxidase: DAO.
- Cadaverine <=> 5-Aminopentanal. Cadaverine + H2O + Oxygen <=> 5-Aminopentanal + Ammonia + Hydrogen peroxide (R06740, EC 1.4.3.21). Catalysed by primary-amine oxidase: AOC3 (102463817), 102464074.
- L-Serine <=> D-Serine (R00589, EC 5.1.1.18). Catalysed by serine racemase: SRR (102452370).
- L-Serine <=> Dehydroalanine. L-Serine <=> Dehydroalanine + H2O (R00590, EC 4.3.1.17). Catalysed by L-serine/L-threonine ammonia-lyase: SDSL, 102454795.
- L-Serine <=> L-Cysteine. L-Serine + Hydrogen sulfide <=> L-Cysteine + H2O (R00891, EC 4.2.1.22). Catalysed by cystathionine beta-synthase: 102444730, 102445047.
- L-Serine <=> 5,10-Methylenetetrahydromethanopterin. L-Serine + 5,6,7,8-Tetrahydromethanopterin <=> 5,10-Methylenetetrahydromethanopterin + Glycine + H2O (R09099, EC 2.1.2.1). Catalysed by glycine hydroxymethyltransferase: SHMT1.
- Chitin <=> N-Acetyl-D-glucosamine. Chitin + H2O <=> N-Acetyl-D-glucosamine + Chitin (R01206, EC 3.2.1.14). Catalysed by chitinase: 102446777, 102447198, 102447603, 102449311, 102449541, 102450356.
- Chitin <=> Chitobiose. Chitin + H2O <=> Chitobiose + Chitin (R02334, EC 3.2.1.14). Catalysed by chitinase: 102446777, 102447198, 102447603, 102449311, 102449541, 102450356.
- Chitobiose <=> N-Acetyl-D-glucosamine. Chitobiose + H2O <=> 2 N-Acetyl-D-glucosamine (R00022, EC 3.2.1.52). Catalysed by hexosaminidase: HEXA, HEXB.
- Uroporphyrinogen I <=> Coproporphyrinogen I. Uroporphyrinogen I <=> Coproporphyrinogen I + 4 CO2 (R04972, EC 4.1.1.37). Catalysed by uroporphyrinogen decarboxylase: UROD.
